Ubiquinone and other terpenoid-quinone biosynthesis in Saccharomyces cerevisiae S288C
Subsystem of The Consensus Genome-Scale Metabolic Model of Yeast (hongzhonglu/digital_cell_course), a genome-scale metabolic model of Saccharomyces cerevisiae S288C. It holds 3 reactions.

1. 4-hydroxybenzoate formation (r_0070)
   4-hydroxybenzoyl-CoA + H2O → 4-hydroxybenzoate + CoA + H+  (mitochondrion)
   Evidence: PMID 11583838
   KEGG R01301; MetaNetX MNXR95011

2. geranylgeranyltranstransferase (r_0461)
   geranylgeranyl diphosphate + isopentenyl diphosphate → diphosphate + pentaprenyl diphosphate  (cytoplasm)
   Evidence: PMID 15792955
   KEGG R07475; MetaNetX MNXR100137

3. chorismate pyruvate lyase (r_1685)
   chorismate → 4-hydroxybenzoate + pyruvate  (cytoplasm)
   KEGG R01302; MetaNetX MNXR96711